Pyrimidine synthesis in Coprococcus nov ERR1022278
Subsystem of AGORA2 Coprococcus nov ERR1022278, a genome-scale metabolic model of Coprococcus nov ERR1022278, version 2.01. It holds 12 reactions and 17 genes.

1. Carbamoyl-Phosphate Synthase (Glutamine-Hydrolysing), EC 6.3.5.5
   2 ATP + L-glutamine + H2O + Bicarbonate -> 2 ADP + Carbamoyl phosphate + L-glutamate + 2 H+ + phosphate  (cytosol)
   Genes: ERR1022278.contigs.RAST.CDS.2219 and ERR1022278.contigs.RAST.CDS.2220
   Rhea 18636; KEGG R00575; MetaNetX MNXR96485

2. aspartate carbamoyltransferase, EC 2.1.3.2
   L-aspartate + Carbamoyl phosphate -> N-Carbamoyl-L-aspartate + H+ + phosphate  (cytosol)
   Genes: ERR1022278.contigs.RAST.CDS.1782 or ERR1022278.contigs.RAST.CDS.1783
   Rhea 20016; KEGG R01397; MetaNetX MNXR96080

3. Dihydroorotase, EC 3.5.2.3
   (S)-dihydroorotate + H2O <-> N-Carbamoyl-L-aspartate + H+  (cytosol)
   Genes: ERR1022278.contigs.RAST.CDS.1101
   Rhea 24299; KEGG R01993; MetaNetX MNXR97428

4. CTP Synthase (Glutamine), EC 6.3.4.2
   ATP + L-glutamine + H2O + UTP -> ADP + CTP + L-glutamate + 2 H+ + phosphate  (cytosol)
   Genes: ERR1022278.contigs.RAST.CDS.1347
   Rhea 26429; KEGG R00573; MetaNetX MNXR96945

5. dihydoorotic acid dehydrogenase (quinone8), EC 1.3.5.2
   (S)-dihydroorotate + Ubiquinone-8 -> Orotate + Ubiquinol-8  (cytosol)
   Genes: ERR1022278.contigs.RAST.CDS.1951 and ERR1022278.contigs.RAST.CDS.1950
   MetaNetX MNXR68704

6. Orotidine-5-phosphate pyrophosphate phosphoribosyltransferase, EC 2.4.2.10
   Orotate + 5-Phospho-alpha-D-ribose 1-diphosphate -> Orotidine 5-phosphate + Diphosphate  (cytosol)
   Genes: ERR1022278.contigs.RAST.CDS.1956
   MetaNetX MNXR69599

7. Orotidine-5-Phosphate Decarboxylase, EC 4.1.1.23
   H+ + Orotidine 5-phosphate -> CO2 + UMP  (cytosol)
   Genes: ERR1022278.contigs.RAST.CDS.1949
   Rhea 11599; KEGG R00965; MetaNetX MNXR102190

8. dihydroorotic acid (menaquinone-8), EC 1.3.5.2
   (S)-dihydroorotate + Menaquinone 8 -> Menaquinol 8 + Orotate  (cytosol)
   Genes: ERR1022278.contigs.RAST.CDS.1951 and ERR1022278.contigs.RAST.CDS.1950
   MetaNetX MNXR26702

9. Uridine Kinase (ATP:Uridine), EC 2.7.1.213, 2.7.1.48
   ATP + Uridine -> ADP + H+ + UMP  (cytosol)
   Genes: ERR1022278.contigs.RAST.CDS.684
   KEGG R00964; MetaNetX MNXR105162

10. uridine kinase (GTP:Uridine), EC 2.7.1.48
   GTP + Uridine -> GDP + H+ + UMP  (cytosol)
   Genes: ERR1022278.contigs.RAST.CDS.684
   KEGG R00968; MetaNetX MNXR105163

11. uridine kinase (ITP:Uridine), EC 2.7.1.48
   ITP(3-) + Uridine -> H+ + IDP(3-) + UMP  (cytosol)
   Genes: ERR1022278.contigs.RAST.CDS.684
   KEGG R00970; MetaNetX MNXR105164

12. yUMP synthetase, EC 4.2.1.70
   alpha-D-Ribose 5-phosphate + uracil <-> H2O + Pseudouridine 5-phosphate  (cytosol)
   Genes: (ERR1022278.contigs.RAST.CDS.1970 and (ERR1022278.contigs.RAST.CDS.987 or ERR1022278.contigs.RAST.CDS.1068)) or (unknown gene and ERR1022278.contigs.RAST.CDS.2084 and ERR1022278.contigs.RAST.CDS.686 and ERR1022278.contigs.RAST.CDS.2125 and unknown genes
   MetaNetX MNXR70083